SRR9222322.asm1 (Gibbons-Lab/2021_microbiome_course_data): Lipid Metabolism
Organism: an organism or community that the file does not name
7 reactions and 5 genes.
The model file names no subsystems; reactions are grouped by the subsystem or pathway that their identifiers have in BiGG, VMH, KEGG or MetaCyc, so a group may be only a fragment of its pathway.

reaction | equation | compartment | EC | gene rule | PMID
GLYCK_1: Glycerate kinase | ATP + (R)-Glycerate → 3-Phospho-D-glycerate + ADP + H+ | cytosol | - | k141_52_4 | -
GPDDA1_1: Glycerophosphodiester phosphodiesterase (Glycerophosphocholine) | Sn-Glycero-3-phosphocholine + H2O → Choline + Glycerol 3-phosphate + H+ | extracellular space | - | k141_40_37 or k141_48_97 | -
GPDDA2_1: Glycerophosphodiester phosphodiesterase (Glycerophosphoethanolamine) | Glycerophosphoglycerol + H2O → Glycerol 3-phosphate + Glycerol + H+ | extracellular space | - | k141_40_37 or k141_48_97 | -
GPDDA3_1: Glycerophosphodiester phosphodiesterase (Glycerophosphoserine) | Glycerophosphoserine + H2O → Glycerol 3-phosphate + H+ + L-Serine | extracellular space | - | k141_40_37 or k141_48_97 | -
GPDDA4_1: Glycerophosphodiester phosphodiesterase (Glycerophosphoglycerol) | Glycerophosphoglycerol [extracellular space] + H2O [cytosol] → Glycerol 3-phosphate [cytosol] + Glycerol [cytosol] + H+ [cytosol] | several | - | k141_40_37 or k141_48_97 | -
GLYK1: Glycerol kinase (reversible) | ATP + Glycerol → ADP + Glycerol 3-phosphate + H+ | cytosol | - | k141_40_61 | -
NADDPp_1: NAD diphosphatase, peroxisomal | H2O + NAD+ ⇌ AMP + NMN + 2 H+ | cytosol | - | k141_100_106 | -

Genes: k141_52_4, k141_40_61, k141_40_37, k141_48_97, k141_100_106